One subsystem of PJ (cumbof/muODE), a genome-scale metabolic model of an organism or community that the file does not name: 7 reactions and 6 genes.

1. (R)-3-Hydroxytetradecanoly-[acyl-carrier-protein]:UDP-N-acetyl-glucosamine 3-O-(3-hydroxytetradecanoyl)transferase, EC 2.3.1.129
   UDP-N-acetylglucosamine + HMA → UDP-3-O-(beta-hydroxymyristoyl)-N-acetylglucosamine + ACP  (cytosol)
   Genes: CP102285_1_352
   KEGG R04567; MetaNetX MNXR105028

2. UDP-3-O-[(3R)-3-hydroxymyristoyl]-N-acetylglucosamine amidohydrolase, EC 3.5.1.108
   H2O + UDP-3-O-(beta-hydroxymyristoyl)-N-acetylglucosamine ⇌ Acetate + UDP-3-O-(beta-hydroxymyristoyl)-D-glucosamine  (cytosol)
   Genes: CP102285_1_353
   KEGG R04587; MetaNetX MNXR105110

3. (3R)-3-hydroxymyristoyl-[acyl-carrier protein]:UDP-3-O-[(3R)-3-hydroxymyristoyl]-alpha-D-glucosamine N-acetyltransferase, EC 2.3.1.191
   UDP-3-O-(beta-hydroxymyristoyl)-D-glucosamine + HMA → H+ + UDP-2,3-bis(3-hydroxytetradecanoyl)glucosamine + ACP  (cytosol)
   Genes: CP102285_1_354
   KEGG R04550; MetaNetX MNXR105007

4. UDP-2,3-bis[(3R)-3-hydroxymyristoyl]-alpha-D-glucosamine 2,3-bis[(3R)-3-hydroxymyristoyl]-beta-D-glucosaminyl 1-phosphate phosphohydrolase, EC 3.6.1.54
   H2O + UDP-2,3-bis(3-hydroxytetradecanoyl)glucosamine → 2 H+ + UMP + Lipid X  (cytosol)
   Genes: CP102285_1_2864
   KEGG R04549; MetaNetX MNXR105170

5. UDP-2,3-bis(3-hydroxytetradecanoyl)glucosamine:2,3-bis-(3-hydroxytetradecanoyl)-alpha-D-glucosaminyl-1-phosphate 2,3-bis(3-hydroxytetradecanoyl)-glucosaminyltransferase, EC 2.4.1.182
   UDP-2,3-bis(3-hydroxytetradecanoyl)glucosamine + Lipid X ⇌ UDP + Lipid A disaccharide  (cytosol)
   Genes: CP102285_1_2789
   KEGG R04606; MetaNetX MNXR101119

6. ATP:2,3,2',3'-tetrakis(3-hydroxytetradecanoyl)-D-glucosaminyl-beta-D-1,6-glucosaminyl-alpha-phosphate 4-O'-phosphotransferase, EC 2.7.1.130
   ATP + Lipid A disaccharide → H+ + ADP + Lipid IV(A)  (cytosol)
   Genes: CP102285_1_2541
   KEGG R04657; MetaNetX MNXR104762

7. rxn13771, EC 3.6.1.54
   2 H+ + O2 + 2 NADH → 2 H2O + 2 NAD  (cytosol)
   Genes: CP102285_1_2864
   KEGG R10517; MetaNetX MNXR113850

Subsystem: lipid IVA biosynthesis